Glutamate metabolism in Escherichia coli P0301867 2
Subsystem of AGORA2 Escherichia coli P0301867 2, a genome-scale metabolic model of Escherichia coli P0301867 2, version 2.01. It holds 11 reactions and 19 genes.

- D-Glutamate ⇌ L-glutamate in the cytosol. glutamate racemase (EC 5.1.1.3), encoded by 1125641.3.4036.peg.
- 4-Aminobutanoate + 2-Oxoglutarate ⇌ L-glutamate + Succinic semialdehyde in the cytosol. 4-aminobutyrate transaminase (EC 2.6.1.19), encoded by ECP03018672_RS14630 or ECP03018672_RS07845.
- 2-Oxoglutarate + L-alanine ⇌ L-glutamate + Pyruvate in the cytosol. L-Alanine Transaminase (EC 2.6.1.2), encoded by 1125641.3.2548.peg.
- ATP + L-glutamate + Ammonium → ADP + L-glutamine + H+ + phosphate in the cytosol. Glutamine Synthetase (EC 6.3.1.2), encoded by 1125641.3.4345_18.peg.
- L-glutamine + H2O → L-glutamate + Ammonium in the cytosol. glutaminase (EC 1.4.1.13, 1.4.7.1, 3.5.1.2, 3.5.1.38, 4.3.3.6, 6.3.4.2, 6.3.5.2, 6.3.5.4, 6.3.5.5), encoded by 1125641.3.1724.peg or 1125641.3.586.peg.
- L-glutamate + H+ → 4-Aminobutanoate + CO2 in the cytosol. Glutamate Decarboxylase (EC 4.1.1.15), encoded by ECP03018672_RS19780 or ECP03018672_RS08640.
- L-glutamate + H2O + NADP+ ⇌ 2-Oxoglutarate + H+ + NADPH + Ammonium in the cytosol. glutamate dehydrogenase (NADP) (EC 1.4.1.4), encoded by 1125641.3.1978_8.peg.
- 2 L-glutamate + NADP+ ⇌ 2-Oxoglutarate + L-glutamine + H+ + NADPH in the cytosol. L-Glutamate:NADP+ oxidoreductase (transaminating) (EC 1.4.1.13), encoded by (ECP03018672_RS18170 or ECP03018672_RS25990) and (ECP03018672_RS18175 or ECP03018672_RS14530).
- 2-Oxoglutarate + L-glutamine + H+ + NADH → 2 L-glutamate + NAD+ in the cytosol. glutamate synthase (NADH2) (EC 1.4.1.13), encoded by 1125641.3.2705_2.peg or 1125641.3.3126_2.peg or 1125641.3.3590_1.peg or 1125641.3.3591_2.peg.
- 1-Pyrroline-5-carboxylate + 2 H2O + NAD+ → L-glutamate + H+ + NADH in the cytosol. 1-pyrroline-5-carboxylate dehydrogenase (EC 1.5.1.12), encoded by ECP03018672_RS06225.
- L-Glutamate 5-semialdehyde + H2O + NAD+ → L-glutamate + 2 H+ + NADH in the cytosol. 1-pyrroline-5-carboxylate dehydrogenase (EC 1.5.1.12), encoded by ECP03018672_RS06225.

Genes: ECP03018672_RS14630, ECP03018672_RS07845, 1125641.3.2548.peg, 1125641.3.4345_18.peg, ECP03018672_RS19780, ECP03018672_RS08640, 1125641.3.1978_8.peg, 1125641.3.1724.peg, 1125641.3.586.peg, ECP03018672_RS18170, ECP03018672_RS25990, ECP03018672_RS18175, ECP03018672_RS14530, 1125641.3.4036.peg, 1125641.3.2705_2.peg, 1125641.3.3126_2.peg, 1125641.3.3590_1.peg, 1125641.3.3591_2.peg, ECP03018672_RS06225